Pathway: Oxidative phosphorylation - Sphingobium sp. YG1
KEGG pathway spyg00190
Organism: Sphingobium sp. YG1 (Prokaryotes > Bacteria > Alphaproteobacteria > Sphingobium)
Derived from the reference map by orthology, which does not show that the pathway is active here.
Class: Metabolism > Energy metabolism

Reactions:
* Succinate + Quinone => Fumarate + Hydroquinone. Quinone + Succinate <=> Hydroquinone + Fumarate (R02164, EC 1.3.5.1). Catalysed by succinate dehydrogenase flavoprotein subunit: YGS_C1P1870; succinate dehydrogenase iron-sulfur subunit: YGS_C1P0313; succinate dehydrogenase cytochrome b subunit: YGS_C1P1872; succinate dehydrogenase membrane anchor subunit: YGS_C1P1871.
* Ubiquinone + NADH + H+ => Ubiquinol + NAD+. Ubiquinone + NADH + H+ + 4 H+ <=> Ubiquinol + NAD+ + 4 H+ (R11945, EC 7.1.1.2). Catalysed by NADH-quinone oxidoreductase subunit A: YGS_C1P1231; NADH-quinone oxidoreductase subunit B: YGS_C1P1230; NADH-quinone oxidoreductase subunit C: YGS_C1P1229; NADH-quinone oxidoreductase subunit D: YGS_C1P1228; NADH-quinone oxidoreductase subunit E: YGS_C1P1227; NADH-quinone oxidoreductase subunit F: YGS_C1P1226; NADH-quinone oxidoreductase subunit G: YGS_C1P1225; NADH-quinone oxidoreductase subunit H: YGS_C1P1224; NADH-quinone oxidoreductase subunit I: YGS_C1P1222; NADH-quinone oxidoreductase subunit J: YGS_C1P1221; NADH-quinone oxidoreductase subunit K: YGS_C1P1220; NADH-quinone oxidoreductase subunit L: YGS_C1P1219; NADH-quinone oxidoreductase subunit M: YGS_C1P1218; NADH-quinone oxidoreductase subunit N: YGS_C1P1217.

Other genes on the map:
* YGS_C2P0772: cytochrome c oxidase cbb3-type subunit I [K00404; EC 7.1.1.9]
* YGS_C1P3204: ubiquinol-cytochrome c reductase iron-sulfur subunit [K00411; EC 7.1.1.8]
* YGS_C2P0545: cytochrome d ubiquinol oxidase subunit I [K00425; EC 7.1.1.7]
* YGS_C2P0546: cytochrome d ubiquinol oxidase subunit II [K00426; EC 7.1.1.7]
* YGS_C1P2010: polyphosphate kinase [K00937; EC 2.7.4.1]
* YGS_C1P2637: inorganic pyrophosphatase [K01507; EC 3.6.1.1]
* YGS_C1P0139: F-type H+-transporting ATPase subunit alpha [K02111; EC 7.1.2.2, 7.2.2.1]
* YGS_C1P0136: F-type H+-transporting ATPase subunit beta [K02112; EC 7.1.2.2, 7.2.2.1]
* YGS_C1P0135: F-type H+-transporting ATPase subunit epsilon [K02114]
* YGS_C1P2815: protoheme IX farnesyltransferase [K02257; EC 2.5.1.141]
* YGS_C1P1790: cytochrome c oxidase assembly protein subunit 15 [K02259; EC 1.17.99.9]
* YGS_C1P2814: cytochrome c oxidase subunit I [K02274; EC 7.1.1.9]
* YGS_C1P1262: cytochrome c oxidase subunit II [K02275; EC 7.1.1.9]
* YGS_C1P2813: cytochrome c oxidase subunit II [K02275; EC 7.1.1.9]
* YGS_C1P2818: cytochrome c oxidase subunit III [K02276; EC 7.1.1.9]
* YGS_C1P0398: cytochrome o ubiquinol oxidase subunit II [K02297; EC 7.1.1.3]
* YGS_C1P0397: cytochrome o ubiquinol oxidase subunit I [K02298; EC 7.1.1.3]
* YGS_C2P0385: NADH dehydrogenase [K03885; EC 1.6.5.9]
* YGS_C1P0995: cytochrome c [K08738]
* YGS_C1P2787: cytochrome c [K08738]
* YGS_C1P1263: cytochrome c oxidase subunit I+III [K15408; EC 7.1.1.9]
* YGS_C2P0941: polyphosphate kinase [K22468; EC 2.7.4.34]

Modules complete in this genome:
* Cytochrome c oxidase, cbb3-type (M00156)
* NADH:quinone oxidoreductase, prokaryotes (M00144)
* Succinate dehydrogenase, prokaryotes (M00149)
* Cytochrome bc1 complex respiratory unit (M00151)
* Cytochrome c oxidase, prokaryotes (M00155)
* F-type ATPase, prokaryotes and chloroplasts (M00157)
